A KEGG organism pathway
Organism: Dyella jiangningensis (Prokaryotes > Bacteria > other Gammaproteobacteria > Dyella) (part 6 of 8)
Genes are placed on KEGG's reference pathway by orthology. The organism may not use every step.

[Further reactions]
UDP-N-acetyl-alpha-D-glucosamine <=> UDP-N-acetyl-D-mannosamine (R00420, EC 5.1.3.14). Catalysed by UDP-N-acetylglucosamine 2-epimerase (non-hydrolysing): CH75_07020.
Hexadecanoic acid <=> Palmitoyl-CoA. ATP + Hexadecanoic acid + CoA <=> AMP + Palmitoyl-CoA + Diphosphate (R01280, EC 6.2.1.3). Catalysed by long-chain-fatty-acid---CoA ligase: CH75_06835.
Ubiquinone + NADH + H+ => Ubiquinol + NAD+. Ubiquinone + NADH + H+ + 4 H+ <=> Ubiquinol + NAD+ + 4 H+ (R11945, EC 7.1.1.2). Catalysed by NADH-quinone oxidoreductase subunit A: CH75_05370; NADH-quinone oxidoreductase subunit B: CH75_05375; NADH-quinone oxidoreductase subunit C: CH75_05380; NADH-quinone oxidoreductase subunit D: CH75_05385; NADH-quinone oxidoreductase subunit E: CH75_05390; NADH-quinone oxidoreductase subunit F: CH75_05395; NADH-quinone oxidoreductase subunit G: CH75_05400; NADH-quinone oxidoreductase subunit H: CH75_05405; NADH-quinone oxidoreductase subunit I: CH75_05410; NADH-quinone oxidoreductase subunit J: CH75_05415; NADH-quinone oxidoreductase subunit K: CH75_05420; NADH-quinone oxidoreductase subunit L: CH75_05425; NADH-quinone oxidoreductase subunit M: CH75_05430; NADH-quinone oxidoreductase subunit N: CH75_05435.
D-Ribose 5-phosphate <=> 5-Phospho-alpha-D-ribose 1-diphosphate. ATP + D-Ribose 5-phosphate <=> AMP + 5-Phospho-alpha-D-ribose 1-diphosphate (R01049, EC 2.7.6.1). Catalysed by ribose-phosphate pyrophosphokinase: CH75_08780, CH75_09005, CH75_09525, CH75_14625.
2-Oxoadipate <=> Glutaryl-CoA. 2-Oxoadipate + CoA + NAD+ <=> Glutaryl-CoA + CO2 + NADH + H+ (R01933, EC 1.2.1.-). Catalysed by dihydrolipoyl dehydrogenase: CH75_05545, CH75_17540; 2-oxoglutarate dehydrogenase E2 component (dihydrolipoamide succinyltransferase): CH75_05550.
Malonyl-[acyl-carrier protein] + Hexadecanoyl-[acp] <=> 3-Oxostearoyl-[acp]. Hexadecanoyl-[acp] + Malonyl-[acyl-carrier protein] <=> 3-Oxostearoyl-[acp] + Acyl-carrier protein + CO2 (R07762, EC 2.3.1.179, 2.3.1.41). Catalysed by 3-oxoacyl-[acyl-carrier-protein] synthase I: CH75_00670, CH75_19205, CH75_23750; 3-oxoacyl-[acyl-carrier-protein] synthase II: CH75_05325.
3-Oxostearoyl-[acp] <=> (3R)-3-Hydroxyoctadecanoyl-[acyl-carrier protein]. 3-Oxostearoyl-[acp] + NADPH + H+ <=> (3R)-3-Hydroxyoctadecanoyl-[acyl-carrier protein] + NADP+ (R07763, EC 1.1.1.100). Catalysed by 3-oxoacyl-[acyl-carrier protein] reductase: CH75_03345, fabG, CH75_09245, CH75_15620, CH75_20800.
(3R)-3-Hydroxyoctadecanoyl-[acyl-carrier protein] <=> (2E)-Octadecenoyl-[acp]. (3R)-3-Hydroxyoctadecanoyl-[acyl-carrier protein] <=> (2E)-Octadecenoyl-[acp] + H2O (R07764, EC 2.3.1.-, 4.2.1.-). Catalysed by 3-hydroxyacyl-[acyl-carrier-protein] dehydratase: CH75_14220, CH75_19245.
Retinol <=> Retinal. Retinol + NAD+ <=> Retinal + NADH + H+ (R02124, EC 1.1.1.1). Catalysed by S-(hydroxymethyl)glutathione dehydrogenase / alcohol dehydrogenase: CH75_05780; alcohol dehydrogenase, propanol-preferring: CH75_13260, CH75_15010.
CoA <=> Acyl-carrier protein. CoA + Apo-[acyl-carrier protein] <=> Adenosine 3',5'-bisphosphate + Acyl-carrier protein (R01625, EC 2.7.8.-). Catalysed by 4'-phosphopantetheinyl transferase: CH75_11020, CH75_20370.
Acyl-carrier protein <=> Pantetheine 4'-phosphate. Acyl-carrier protein + H2O <=> Pantetheine 4'-phosphate + Apo-[acyl-carrier protein] (R01623, EC 3.1.4.14). Catalysed by acyl carrier protein phosphodiesterase: CH75_18400.
Pantetheine 4'-phosphate <=> Dephospho-CoA. Dephospho-CoA + H2O <=> Pantetheine 4'-phosphate + AMP (R03036, EC 3.6.1.9). Catalysed by nucleoside triphosphate diphosphatase: CH75_02235.
Acetoacetyl-CoA <=> Acetoacetate. Succinyl-CoA + Acetoacetate <=> Succinate + Acetoacetyl-CoA (R00410, EC 2.8.3.5). Catalysed by 3-oxoacid CoA-transferase: CH75_02280.
(S)-3-Hydroxybutanoyl-CoA <=> (R)-3-Hydroxybutanoyl-CoA (R03276, EC 5.1.2.3). Catalysed by 3-hydroxyacyl-CoA dehydrogenase / enoyl-CoA hydratase / 3-hydroxybutyryl-CoA epimerase: CH75_10825.
(R)-3-Hydroxybutanoyl-CoA <=> Poly-beta-hydroxybutyrate. n (R)-3-Hydroxybutanoyl-CoA <=> Poly-beta-hydroxybutyrate + n CoA (R04254, EC 2.3.1.304). Catalysed by poly[(R)-3-hydroxyalkanoate] polymerase subunit PhaC: CH75_05485; poly[(R)-3-hydroxyalkanoate] polymerase subunit PhaE: CH75_05480.
Poly-beta-hydroxybutyrate <=> (R)-3-((R)-3-Hydroxybutanoyloxy)butanoate. Poly-beta-hydroxybutyrate + H2O <=> Poly[(R)-3-hydroxybutanoate]x + (R)-3-((R)-3-Hydroxybutanoyloxy)butanoate (R05118, EC 3.1.1.75). Catalysed by poly(3-hydroxybutyrate) depolymerase: CH75_01470, CH75_24550.
(R)-3-((R)-3-Hydroxybutanoyloxy)butanoate <=> (R)-3-Hydroxybutanoate. (R)-3-((R)-3-Hydroxybutanoyloxy)butanoate + H2O <=> 2 (R)-3-Hydroxybutanoate (R00048, EC 3.1.1.22). Catalysed by hydroxybutyrate-dimer hydrolase: CH75_12505.
Crotonoyl-CoA <=> Butanoyl-CoA. Butanoyl-CoA + NAD+ <=> Crotonoyl-CoA + NADH + H+ (R01171, EC 1.3.1.44). Catalysed by enoyl-[acyl-carrier protein] reductase / trans-2-enoyl-CoA reductase (NAD+): CH75_07195.
3-Oxopropanoate <=> beta-Alanine. beta-Alanine + 2-Oxoglutarate <=> 3-Oxopropanoate + L-Glutamate (R00908, EC 2.6.1.19). Catalysed by 4-aminobutyrate aminotransferase / (S)-3-amino-2-methylpropionate transaminase / 5-aminovalerate transaminase: CH75_02885.
Propanoyl-CoA <=> 2-Methylacetoacetyl-CoA. Propanoyl-CoA + Acetyl-CoA <=> CoA + 2-Methylacetoacetyl-CoA (R00927, EC 2.3.1.16). Catalysed by acetyl-CoA acyltransferase: CH75_07370.
Propanoyl-CoA <=> Enzyme N6-(S-propyldihydrolipoyl)lysine. Propanoyl-CoA + Enzyme N6-(dihydrolipoyl)lysine <=> CoA + Enzyme N6-(S-propyldihydrolipoyl)lysine (R10998, EC 2.3.1.168). Catalysed by 2-oxoisovalerate dehydrogenase E2 component (dihydrolipoyl transacylase): CH75_00555, CH75_23635.
2,5-Dichloro-4-oxohex-2-enedioate <=> 2,5-Dichloro-carboxymethylenebut-2-en-4-olide. 2,5-Dichloro-carboxymethylenebut-2-en-4-olide + H2O <=> 2,5-Dichloro-4-oxohex-2-enedioate (R06835, EC 3.1.1.45). Catalysed by carboxymethylenebutenolidase: CH75_11995.
L-Glutamate <=> L-Glutamine. L-Glutamine + H2O <=> L-Glutamate + Ammonia (R00256, EC 6.3.5.5). Catalysed by carbamoyl-phosphate synthase large subunit: carB; carbamoyl-phosphate synthase small subunit: CH75_06090.
2-Oxoglutaramate <=> 2-Oxoglutarate. 2-Oxoglutaramate + H2O <=> 2-Oxoglutarate + Ammonia (R00269, EC 3.5.1.3). Catalysed by omega-amidase: CH75_06785.
2-Oxoglutarate <=> L-Glutamate. 2 L-Glutamate + NADP+ <=> L-Glutamine + 2-Oxoglutarate + NADPH + H+ (R00114, EC 1.4.1.13). Catalysed by glutamate synthase (NADPH) large chain: gltB; glutamate synthase (NADPH) small chain: CH75_22005.
L-Glutamate <=> (S)-1-Pyrroline-5-carboxylate. (S)-1-Pyrroline-5-carboxylate + NAD+ + 2 H2O <=> L-Glutamate + NADH + H+ (R00707, EC 1.2.1.88). Catalysed by RHH-type transcriptional regulator, proline utilization regulon repressor / proline dehydrogenase / delta 1-pyrroline-5-carboxylate dehydrogenase: CH75_18000.
2-Oxoglutarate <=> L-Glutamate. L-Glutamate + NAD+ + H2O <=> 2-Oxoglutarate + Ammonia + NADH + H+ (R00243, EC 1.4.1.2). Catalysed by glutamate dehydrogenase: CH75_04470.
Glyoxylate <=> Glycolate. Glycolate + NADP+ <=> Glyoxylate + NADPH + H+ (R00465, EC 1.1.1.79). Catalysed by glyoxylate/hydroxypyruvate/2-ketogluconate reductase: CH75_11925.
(4R)-4-Hydroxy-2-oxoglutarate <=> L-erythro-4-Hydroxyglutamate. L-erythro-4-Hydroxyglutamate + 2-Oxoglutarate <=> (4R)-4-Hydroxy-2-oxoglutarate + L-Glutamate (R05052, EC 2.6.1.1). Catalysed by aspartate aminotransferase: CH75_12485.
L-erythro-4-Hydroxyglutamate <=> L-1-Pyrroline-3-hydroxy-5-carboxylate. L-1-Pyrroline-3-hydroxy-5-carboxylate + NAD+ + 2 H2O <=> L-erythro-4-Hydroxyglutamate + NADH + H+ (R04444, EC 1.2.1.88). Catalysed by RHH-type transcriptional regulator, proline utilization regulon repressor / proline dehydrogenase / delta 1-pyrroline-5-carboxylate dehydrogenase: CH75_18000.
L-erythro-4-Hydroxyglutamate <=> L-1-Pyrroline-3-hydroxy-5-carboxylate. L-1-Pyrroline-3-hydroxy-5-carboxylate + NADP+ + 2 H2O <=> L-erythro-4-Hydroxyglutamate + NADPH + H+ (R04445, EC 1.2.1.88). Catalysed by RHH-type transcriptional regulator, proline utilization regulon repressor / proline dehydrogenase / delta 1-pyrroline-5-carboxylate dehydrogenase: CH75_18000.
L-erythro-4-Hydroxyglutamate <=> L-4-Hydroxyglutamate semialdehyde. L-erythro-4-Hydroxyglutamate + NADH + H+ <=> L-4-Hydroxyglutamate semialdehyde + NAD+ + H2O (R05051, EC 1.2.1.88). Catalysed by RHH-type transcriptional regulator, proline utilization regulon repressor / proline dehydrogenase / delta 1-pyrroline-5-carboxylate dehydrogenase: CH75_18000.
Glyoxylate <=> Glycolate. Glycolate + Acceptor <=> Glyoxylate + Reduced acceptor (R00476, EC 1.1.99.14). Catalysed by glycolate dehydrogenase iron-sulfur subunit: CH75_22940.
Hydroxypyruvate <=> 2-Hydroxy-3-oxopropanoate (R01394, EC 5.3.1.22). Catalysed by hydroxypyruvate isomerase: CH75_07950.
Glycine <=> L-2-Amino-3-oxobutanoic acid. Acetyl-CoA + Glycine <=> CoA + L-2-Amino-3-oxobutanoic acid (R00371, EC 2.3.1.29). Catalysed by glycine C-acetyltransferase: CH75_12385.
Glycine <=> L-Threonine. L-Threonine <=> Glycine + Acetaldehyde (R00751, EC 4.1.2.48). Catalysed by threonine aldolase: CH75_01465, CH75_24545.
L-Threonine <=> L-2-Amino-3-oxobutanoic acid. L-Threonine + NAD+ <=> L-2-Amino-3-oxobutanoic acid + NADH + H+ (R01465, EC 1.1.1.103). Catalysed by threonine 3-dehydrogenase: CH75_12375.
Pyruvate <=> (S)-Lactate. (S)-Lactate + 2 Ferricytochrome c <=> Pyruvate + 2 Ferrocytochrome c + 2 H+ (R00196, EC 1.1.2.3). Catalysed by L-lactate dehydrogenase (cytochrome): lldD (CH75_08590).
Acetate <=> Acetyl adenylate. ATP + Acetate <=> Diphosphate + Acetyl adenylate (R00316, EC 6.2.1.1). Catalysed by acetyl-CoA synthetase: CH75_20385.
Acetyl adenylate <=> Acetyl-CoA. Acetyl adenylate + CoA <=> AMP + Acetyl-CoA (R00236, EC 6.2.1.1). Catalysed by acetyl-CoA synthetase: CH75_20385.
Acetyl phosphate <=> Acetate. Acetyl phosphate + H2O <=> Acetate + Orthophosphate (R00317, EC 3.6.1.7). Catalysed by acylphosphatase: CH75_14675.
Pyruvate <=> Acetyl-CoA. Pyruvate + CoA + NAD+ <=> Acetyl-CoA + CO2 + NADH + H+ (R00209, EC 1.2.1.104). Catalysed by pyruvate dehydrogenase E1 component: aceE (CH75_17670); dihydrolipoyl dehydrogenase: CH75_05545, CH75_17540; pyruvate dehydrogenase E2 component (dihydrolipoyllysine-residue acetyltransferase): CH75_17545.
Pyruvate <=> L-Cysteine. L-Cysteine + H2O <=> Hydrogen sulfide + Pyruvate + Ammonia (R00782, EC 4.4.1.1). Catalysed by cystathionine gamma-lyase: CH75_01035, CH75_24115.
L-Cystine <=> Thiocysteine. L-Cystine + H2O <=> Pyruvate + Ammonia + Thiocysteine (R02408, EC 4.4.1.1). Catalysed by cystathionine gamma-lyase: CH75_01035, CH75_24115.
L-Cysteate <=> 3-Sulfopyruvate. L-Cysteate + 2-Oxoglutarate <=> 3-Sulfopyruvate + L-Glutamate (R02433, EC 2.6.1.1). Catalysed by aspartate aminotransferase: CH75_12485.
D-Alanine <=> D-Alanyl-D-alanine. ATP + 2 D-Alanine <=> ADP + Orthophosphate + D-Alanyl-D-alanine (R01150, EC 6.3.2.4). Catalysed by D-alanine-D-alanine ligase: CH75_16480.
Pyruvate <=> Mercaptopyruvate. Mercaptopyruvate + Thioredoxin <=> Hydrogen sulfide + Pyruvate + Thioredoxin disulfide (R03105, EC 2.8.1.2). Catalysed by thiosulfate/3-mercaptopyruvate sulfurtransferase: CH75_04275.
Pyruvate <=> Acetate. Pyruvate + Ubiquinone + H2O <=> Acetate + Ubiquinol + CO2 (R03145, EC 1.2.5.1). Catalysed by pyruvate dehydrogenase (quinone): CH75_08165.
3-Sulfinylpyruvate <=> 3-Sulfino-L-alanine. 3-Sulfino-L-alanine + 2-Oxoglutarate <=> 3-Sulfinylpyruvate + L-Glutamate (R02619, EC 2.6.1.1). Catalysed by aspartate aminotransferase: CH75_12485.
Mercaptopyruvate <=> L-Cysteine. L-Cysteine + 2-Oxoglutarate <=> Mercaptopyruvate + Glutamate (R00896, EC 2.6.1.1). Catalysed by aspartate aminotransferase: CH75_12485.
Phosphoenolpyruvate <=> Pyruvate. Nucleoside triphosphate + Pyruvate <=> NDP + Phosphoenolpyruvate (R02320, EC 2.7.1.40). Catalysed by pyruvate kinase: CH75_00765, CH75_23845.
2-Oxoglutarate <=> Succinyl-CoA. 2-Oxoglutarate + CoA + NAD+ <=> Succinyl-CoA + CO2 + NADH + H+ (R08549, EC 1.2.1.105). Catalysed by 2-oxoglutarate dehydrogenase E1 component: sucA; dihydrolipoyl dehydrogenase: CH75_05545, CH75_17540; 2-oxoglutarate dehydrogenase E2 component (dihydrolipoamide succinyltransferase): CH75_05550.
5'-Methylthioadenosine <=> 5'-S-Methyl-5'-thioinosine. 5'-Methylthioadenosine + H2O <=> 5'-S-Methyl-5'-thioinosine + Ammonia (R09660, EC 3.5.4.31). Catalysed by 5-methylthioadenosine/S-adenosylhomocysteine deaminase: CH75_03470.
5'-S-Methyl-5'-thioinosine <=> S-Methyl-5-thio-D-ribose 1-phosphate. 5'-S-Methyl-5'-thioinosine + Orthophosphate <=> Hypoxanthine + S-Methyl-5-thio-D-ribose 1-phosphate (R09668, EC 2.4.2.44). Catalysed by 5'-methylthioinosine phosphorylase: CH75_10725.
2-Methylpropanoyl-CoA <=> 2-Methylprop-2-enoyl-CoA. 2-Methylpropanoyl-CoA + Acceptor <=> 2-Methylprop-2-enoyl-CoA + Reduced acceptor (R02661, EC 1.3.8.7). Catalysed by acyl-CoA dehydrogenase: CH75_01850.
2-Methylprop-2-enoyl-CoA <=> (S)-3-Hydroxyisobutyryl-CoA. 2-Methylprop-2-enoyl-CoA + H2O <=> (S)-3-Hydroxyisobutyryl-CoA (R04224, EC 4.2.1.17). Catalysed by 3-hydroxyacyl-CoA dehydrogenase / enoyl-CoA hydratase / 3-hydroxybutyryl-CoA epimerase: CH75_10825.
(S)-3-Hydroxyisobutyrate <=> (S)-Methylmalonate semialdehyde. (S)-3-Hydroxyisobutyrate + NAD+ <=> (S)-Methylmalonate semialdehyde + NADH + H+ (R05066, EC 1.1.1.31). Catalysed by 3-hydroxyisobutyrate dehydrogenase: CH75_20775.
(S)-Methylmalonate semialdehyde <=> L-3-Aminoisobutanoate. L-3-Aminoisobutanoate + 2-Oxoglutarate <=> (S)-Methylmalonate semialdehyde + L-Glutamate (R04188, EC 2.6.1.22). Catalysed by 4-aminobutyrate aminotransferase / (S)-3-amino-2-methylpropionate transaminase / 5-aminovalerate transaminase: CH75_02885.
2-Methylpropanoyl-CoA <=> [Dihydrolipoyllysine-residue (2-methylpropanoyl)transferase] S-(2-methylpropanoyl)dihydrolipoyllysine. 2-Methylpropanoyl-CoA + Enzyme N6-(dihydrolipoyl)lysine <=> CoA + [Dihydrolipoyllysine-residue (2-methylpropanoyl)transferase] S-(2-methylpropanoyl)dihydrolipoyllysine (R02662, EC 2.3.1.168). Catalysed by 2-oxoisovalerate dehydrogenase E2 component (dihydrolipoyl transacylase): CH75_00555, CH75_23635.
(9Z,12Z,15Z)-Octadecatrienoic acid <=> Phosphatidylcholine. Phosphatidylcholine + H2O <=> 1-Acyl-sn-glycero-3-phosphocholine + (9Z,12Z,15Z)-Octadecatrienoic acid (R07859, EC 3.1.1.4). Catalysed by phospholipase A1/A2: CH75_03885.
(9Z,12Z,15Z)-Octadecatrienoic acid <=> Phosphatidylcholine. Phosphatidylcholine + H2O <=> 2-Acyl-sn-glycero-3-phosphocholine + (9Z,12Z,15Z)-Octadecatrienoic acid (R07860, EC 3.1.1.32). Catalysed by phospholipase A1/A2: CH75_03885.
D-Phenylalanine <=> Phenylpyruvate. D-Phenylalanine + H2O + Quinone <=> Phenylpyruvate + Ammonia + Hydroquinone (R01374, EC 1.4.5.1). Catalysed by D-amino-acid dehydrogenase: CH75_03310.
Phenylpyruvate <=> 2-Hydroxyphenylacetate. Phenylpyruvate + Oxygen <=> 2-Hydroxyphenylacetate + CO2 (R01372, EC 1.13.11.27). Catalysed by 4-hydroxyphenylpyruvate dioxygenase: CH75_00590, CH75_23670.
2-Phenylacetamide <=> Phenylacetic acid. 2-Phenylacetamide + H2O <=> Phenylacetic acid + Ammonia (R02540, EC 3.5.1.4). Catalysed by amidase: CH75_14350.
3-Fumarylpyruvate <=> Fumarate + Pyruvate. 3-Fumarylpyruvate + H2O <=> Fumarate + Pyruvate (R01085, EC 3.7.1.20). Catalysed by fumarylpyruvate hydrolase: CH75_00250, CH75_23335.
L-Phenylalanine <=> 2-Phenylacetamide. L-Phenylalanine + Oxygen <=> 2-Phenylacetamide + CO2 (R00698, EC 1.11.1.21). Catalysed by catalase-peroxidase: CH75_03985.
L-Phenylalanine <=> L-Tyrosine. Tetrahydrobiopterin + L-Phenylalanine + Oxygen <=> Dihydrobiopterin + L-Tyrosine + H2O (R01795, EC 1.14.16.1). Catalysed by phenylalanine-4-hydroxylase: CH75_20500.
Mandelonitrile <=> Prunasin. Prunasin + H2O <=> Mandelonitrile + D-Glucose (R02558, EC 3.2.1.21). Catalysed by beta-glucosidase: CH75_07485, CH75_08645, CH75_18355, CH75_19395; beta-glucosidase: CH75_21225.
Prunasin <=> Amygdalin. Prunasin + D-Glucose <=> Amygdalin + H2O (R02985, EC 3.2.1.21). Catalysed by beta-glucosidase: CH75_07485, CH75_08645, CH75_18355, CH75_19395; beta-glucosidase: CH75_21225.
Quercetin <=> Isoquercitrin. Isoquercitrin + H2O <=> Quercetin + beta-D-Glucose (R13065, EC 3.2.1.21). Catalysed by beta-glucosidase: CH75_07485, CH75_08645, CH75_18355, CH75_19395; beta-glucosidase: CH75_21225.
4-Coumaryl alcohol <=> p-Hydroxyphenyl lignin (R04007, EC 1.11.1.21). Catalysed by catalase-peroxidase: CH75_03985.
Coniferyl alcohol <=> Guaiacyl lignin (R02596, EC 1.11.1.21). Catalysed by catalase-peroxidase: CH75_03985.
Sinapyl alcohol <=> Syringyl lignin (R03919, EC 1.11.1.21). Catalysed by catalase-peroxidase: CH75_03985.
Itaconate <=> Itaconyl-CoA. ATP + Itaconate + CoA <=> ADP + Orthophosphate + Itaconyl-CoA (R02404, EC 6.2.1.5). Catalysed by succinyl-CoA synthetase alpha subunit: CH75_16020; succinyl-CoA synthetase beta subunit: sucC.
2-Aminomuconate <=> gamma-Oxalocrotonate. 2-Aminomuconate + H2O <=> gamma-Oxalocrotonate + Ammonia (R03887, EC 3.5.99.5). Catalysed by 2-aminomuconate deaminase: CH75_03330.
D-Fructose 6-phosphate <=> D-Fructose 1,6-bisphosphate. Diphosphate + D-Fructose 6-phosphate <=> Orthophosphate + D-Fructose 1,6-bisphosphate (R00764, EC 2.7.1.90). Catalysed by ATP-dependent phosphofructokinase / diphosphate-dependent phosphofructokinase: CH75_22555.
GTP <=> GMP. GTP + H2O <=> GMP + Diphosphate (R00426, EC 3.6.1.9). Catalysed by nucleoside triphosphate diphosphatase: CH75_02235.
GTP <=> Guanosine 3'-diphosphate 5'-triphosphate. ATP + GTP <=> AMP + Guanosine 3'-diphosphate 5'-triphosphate (R00429, EC 2.7.6.5). Catalysed by GTP pyrophosphokinase: relA (CH75_15685); GTP diphosphokinase / guanosine-3',5'-bis(diphosphate) 3'-diphosphatase: CH75_00120, CH75_23205.
Guanosine 3'-diphosphate 5'-triphosphate <=> Guanosine 3',5'-bis(diphosphate). Guanosine 3'-diphosphate 5'-triphosphate + H2O <=> Guanosine 3',5'-bis(diphosphate) + Orthophosphate (R03409, EC 3.6.1.11, 3.6.1.40). Catalysed by exopolyphosphatase / guanosine-5'-triphosphate,3'-diphosphate pyrophosphatase: CH75_04105.
Guanosine 3',5'-bis(diphosphate) <=> GDP. Guanosine 3',5'-bis(diphosphate) + H2O <=> GDP + Diphosphate (R00336, EC 3.1.7.2). Catalysed by GTP diphosphokinase / guanosine-3',5'-bis(diphosphate) 3'-diphosphatase: CH75_00120, CH75_23205.
GDP <=> GTP. GTP + Pyruvate <=> GDP + Phosphoenolpyruvate (R00430, EC 2.7.1.40). Catalysed by pyruvate kinase: CH75_00765, CH75_23845.
GTP <=> 3',5'-Cyclic GMP. GTP <=> 3',5'-Cyclic GMP + Diphosphate (R00434, EC 4.6.1.1). Catalysed by adenylate cyclase: CH75_10745.
Guanine <=> GMP. GMP + Diphosphate <=> Guanine + 5-Phospho-alpha-D-ribose 1-diphosphate (R01229, EC 2.4.2.8). Catalysed by hypoxanthine phosphoribosyltransferase: CH75_10735.
Xanthine <=> Xanthosine 5'-phosphate. Xanthosine 5'-phosphate + Diphosphate <=> Xanthine + 5-Phospho-alpha-D-ribose 1-diphosphate (R02142, EC 2.4.2.8). Catalysed by hypoxanthine phosphoribosyltransferase: CH75_10735.
Xanthosine 5'-phosphate <=> Xanthosine. Xanthosine 5'-phosphate + H2O <=> Xanthosine + Orthophosphate (R02719, EC 3.1.3.5). Catalysed by 5'-nucleotidase: CH75_04480; 5'/3'-nucleotidase: CH75_11235.
dGTP <=> dGMP. dGTP + H2O <=> dGMP + Diphosphate (R01855, EC 3.6.1.-). Catalysed by XTP/dITP diphosphohydrolase: CH75_00065, CH75_23150.
Deoxyguanosine <=> dGMP. dGMP + H2O <=> Deoxyguanosine + Orthophosphate (R01968, EC 3.1.3.5). Catalysed by 5'-nucleotidase: CH75_04480; 5'/3'-nucleotidase: CH75_11235.
Dihydrofolate <=> Folate. Dihydrofolate + NAD+ <=> Folate + NADH + H+ (R02235, EC 1.5.1.3). Catalysed by dihydrofolate reductase: CH75_02340.
Folate <=> Tetrahydrofolate. Tetrahydrofolate + 2 NAD+ <=> Folate + 2 NADH + 2 H+ (R00937, EC 1.5.1.3). Catalysed by dihydrofolate reductase: CH75_02340.
Tetrahydrofolate <=> 10-Formyltetrahydrofolate. 10-Formyltetrahydrofolate + H2O <=> Formate + Tetrahydrofolate (R00944, EC 3.5.1.10). Catalysed by formyltetrahydrofolate deformylase: purU (CH75_03415).
Folinic acid <=> 5,10-Methenyltetrahydrofolate. ATP + Folinic acid + H+ <=> ADP + Orthophosphate + 5,10-Methenyltetrahydrofolate (R02301, EC 6.3.3.2). Catalysed by 5-formyltetrahydrofolate cyclo-ligase: CH75_22990.
Tetrahydrofolate <=> 10-Formyltetrahydrofolate. L-Methionyl-tRNA + 10-Formyltetrahydrofolate <=> Tetrahydrofolate + N-Formylmethionyl-tRNA (R03940, EC 2.1.2.9). Catalysed by methionyl-tRNA formyltransferase: CH75_19570.
Tetrahydrofolate <=> 5,10-Methenyltetrahydrofolate. 5'-Phosphoribosylglycinamide + 5,10-Methenyltetrahydrofolate + H2O <=> 5'-Phosphoribosyl-N-formylglycinamide + Tetrahydrofolate (R04326, EC 2.1.2.2). Catalysed by phosphoribosylglycinamide formyltransferase 1: CH75_15515.
Folate <=> Tetrahydrofolate. Tetrahydrofolate + 2 NADP+ <=> Folate + 2 NADPH + 2 H+ (R00940, EC 1.5.1.3). Catalysed by dihydrofolate reductase: CH75_02340.
Dihydrofolate <=> Folate. Dihydrofolate + NADP+ <=> Folate + NADPH + H+ (R02236, EC 1.5.1.3). Catalysed by dihydrofolate reductase: CH75_02340.
Thiosulfate <=> Sulfite. Thiosulfate + Cyanide ion <=> Sulfite + Thiocyanate (R01931, EC 2.8.1.1). Catalysed by thiosulfate/3-mercaptopyruvate sulfurtransferase: CH75_04275.
P1,P4-Bis(5'-adenosyl)tetraphosphate <=> ADP. P1,P4-Bis(5'-adenosyl)tetraphosphate + H2O <=> 2 ADP (R00125, EC 3.6.1.41). Catalysed by bis(5'-nucleosyl)-tetraphosphatase (symmetrical): CH75_16445.
AMP <=> Adenine. AMP + H2O <=> Adenine + D-Ribose 5-phosphate (R00182, EC 3.2.2.4). Catalysed by AMP nucleosidase: CH75_17035; pyrimidine/purine-5'-nucleotide nucleosidase: CH75_02580.
AMP <=> Adenosine. ATP + Adenosine <=> ADP + AMP (R00185, EC 2.7.1.20). Catalysed by adenosine kinase: CH75_22670.
Adenosine <=> Adenine. Adenosine + Orthophosphate <=> Adenine + alpha-D-Ribose 1-phosphate (R01561, EC 2.4.2.1). Catalysed by purine-nucleoside/S-methyl-5'-thioadenosine phosphorylase / adenosine deaminase: CH75_15975.
AMP <=> Adenine. AMP + Diphosphate <=> Adenine + 5-Phospho-alpha-D-ribose 1-diphosphate (R00190, EC 2.4.2.7). Catalysed by adenine phosphoribosyltransferase: CH75_01795.
ATP <=> AMP. ATP + H2O <=> AMP + Diphosphate (R00087, EC 3.6.1.9). Catalysed by nucleoside triphosphate diphosphatase: CH75_02235.
ATP <=> 3',5'-Cyclic AMP. ATP <=> 3',5'-Cyclic AMP + Diphosphate (R00089, EC 4.6.1.1). Catalysed by adenylate cyclase: CH75_10745.
dATP <=> dADP. dATP + Pyruvate <=> dADP + Phosphoenolpyruvate (R01138, EC 2.7.1.40). Catalysed by pyruvate kinase: CH75_00765, CH75_23845.
dADP <=> dAMP. ATP + dAMP <=> ADP + dADP (R01547, EC 2.7.4.3). Catalysed by adenylate kinase: CH75_22565.
dAMP <=> Deoxyadenosine. dAMP + H2O <=> Deoxyadenosine + Orthophosphate (R02088, EC 3.1.3.5). Catalysed by 5'-nucleotidase: CH75_04480; 5'/3'-nucleotidase: CH75_11235.
L-Methionine <=> L-Methionine S-oxide. L-Methionine + Thioredoxin disulfide + H2O <=> L-Methionine S-oxide + Thioredoxin (R02025, EC 1.8.4.14). Catalysed by L-methionine (R)-S-oxide reductase: CH75_17795.
Cob(I)yrinate a,c diamide <=> Adenosyl cobyrinate a,c diamide. Cob(I)yrinate a,c diamide + ATP <=> Adenosyl cobyrinate a,c diamide + Triphosphate (R05220, EC 2.5.1.17). Catalysed by cob(I)alamin adenosyltransferase: CH75_16405; cob(I)alamin adenosyltransferase: CH75_15935.
1-(5'-Phosphoribosyl)-5-amino-4-imidazolecarboxamide <=> 5-Amino-4-imidazolecarboxyamide. 1-(5'-Phosphoribosyl)-5-amino-4-imidazolecarboxamide + Diphosphate <=> 5-Amino-4-imidazolecarboxyamide + 5-Phospho-alpha-D-ribose 1-diphosphate (R04378, EC 2.4.2.7). Catalysed by adenine phosphoribosyltransferase: CH75_01795.
IMP <=> Hypoxanthine. IMP + Diphosphate <=> Hypoxanthine + 5-Phospho-alpha-D-ribose 1-diphosphate (R01132, EC 2.4.2.8). Catalysed by hypoxanthine phosphoribosyltransferase: CH75_10735.
3-Methyl-2-oxobutanoic acid <=> L-Valine. L-Valine + Pyruvate <=> 3-Methyl-2-oxobutanoic acid + L-Alanine (R01215, EC 2.6.1.66). Catalysed by alanine-synthesizing transaminase: CH75_17695.
3-Methyl-2-oxobutanoic acid <=> L-Valine. L-Valine + H2O + NAD+ <=> 3-Methyl-2-oxobutanoic acid + Ammonia + NADH + H+ (R01434, EC 1.4.1.9). Catalysed by leucine dehydrogenase: CH75_13780.
3-Methyl-2-oxobutanoic acid <=> [Dihydrolipoyllysine-residue (2-methylpropanoyl)transferase] S-(2-methylpropanoyl)dihydrolipoyllysine. 3-Methyl-2-oxobutanoic acid + Enzyme N6-(lipoyl)lysine <=> [Dihydrolipoyllysine-residue (2-methylpropanoyl)transferase] S-(2-methylpropanoyl)dihydrolipoyllysine + CO2 (R01701, EC 1.2.4.4). Catalysed by 2-oxoisovalerate dehydrogenase E1 component subunit alpha: CH75_00565, CH75_23645; 2-oxoisovalerate dehydrogenase E1 component subunit beta: CH75_00560, CH75_23640; 2-oxoisovalerate dehydrogenase E1 component: CH75_04510.
2-Oxobutanoate <=> 2-(alpha-Hydroxypropyl)thiamine diphosphate. 2-Oxobutanoate + Thiamin diphosphate <=> 2-(alpha-Hydroxypropyl)thiamine diphosphate + CO2 (R10996, EC 1.2.4.4). Catalysed by 2-oxoisovalerate dehydrogenase E1 component subunit alpha: CH75_00565, CH75_23645; 2-oxoisovalerate dehydrogenase E1 component subunit beta: CH75_00560, CH75_23640; 2-oxoisovalerate dehydrogenase E1 component: CH75_04510.
2-(alpha-Hydroxypropyl)thiamine diphosphate <=> Enzyme N6-(S-propyldihydrolipoyl)lysine. 2-(alpha-Hydroxypropyl)thiamine diphosphate + Enzyme N6-(lipoyl)lysine <=> Enzyme N6-(S-propyldihydrolipoyl)lysine + Thiamin diphosphate (R10997, EC 1.2.4.4). Catalysed by 2-oxoisovalerate dehydrogenase E1 component subunit alpha: CH75_00565, CH75_23645; 2-oxoisovalerate dehydrogenase E1 component subunit beta: CH75_00560, CH75_23640; 2-oxoisovalerate dehydrogenase E1 component: CH75_04510.
(S)-3-Methyl-2-oxopentanoic acid <=> L-Isoleucine. L-Isoleucine + NAD+ + H2O <=> (S)-3-Methyl-2-oxopentanoic acid + Ammonia + NADH + H+ (R02196, EC 1.4.1.9). Catalysed by leucine dehydrogenase: CH75_13780.
(S)-3-Methyl-2-oxopentanoic acid <=> [Dihydrolipoyllysine-residue (2-methylpropanoyl)transferase] S-(2-methylbutanoyl)dihydrolipoyllysine. (S)-3-Methyl-2-oxopentanoic acid + Enzyme N6-(lipoyl)lysine <=> [Dihydrolipoyllysine-residue (2-methylpropanoyl)transferase] S-(2-methylbutanoyl)dihydrolipoyllysine + CO2 (R04225, EC 1.2.4.4). Catalysed by 2-oxoisovalerate dehydrogenase E1 component subunit alpha: CH75_00565, CH75_23645; 2-oxoisovalerate dehydrogenase E1 component subunit beta: CH75_00560, CH75_23640; 2-oxoisovalerate dehydrogenase E1 component: CH75_04510.
(S)-2-Methylbutanoyl-CoA <=> [Dihydrolipoyllysine-residue (2-methylpropanoyl)transferase] S-(2-methylbutanoyl)dihydrolipoyllysine. (S)-2-Methylbutanoyl-CoA + Enzyme N6-(dihydrolipoyl)lysine <=> CoA + [Dihydrolipoyllysine-residue (2-methylpropanoyl)transferase] S-(2-methylbutanoyl)dihydrolipoyllysine (R03174, EC 2.3.1.168). Catalysed by 2-oxoisovalerate dehydrogenase E2 component (dihydrolipoyl transacylase): CH75_00555, CH75_23635.
alpha-D-Glucose <=> D-Fructose (R00878, EC 5.3.1.5). Catalysed by xylose isomerase: CH75_19430.
D-Fructose <=> D-Fructose 6-phosphate. ATP + D-Fructose <=> ADP + D-Fructose 6-phosphate (R00760, EC 2.7.1.4). Catalysed by fructokinase: CH75_16140.
D-Fructose 1-phosphate <=> Glycerone phosphate. D-Fructose 1-phosphate <=> Glycerone phosphate + D-Glyceraldehyde (R02568, EC 4.1.2.13). Catalysed by fructose-bisphosphate aldolase, class I: CH75_00775, CH75_23855; fructose-bisphosphate aldolase, class I: CH75_13860.
D-Mannose <=> D-Mannose 6-phosphate. Protein N(pi)-phospho-L-histidine + D-Mannose <=> Protein histidine + D-Mannose 6-phosphate (R02630, EC 2.7.1.191). Catalysed by mannose PTS system EIIA component: CH75_15580.
alpha-D-Glucose <=> beta-D-Glucose (R01602, EC 5.1.3.3). Catalysed by aldose 1-epimerase: CH75_19345, CH75_20985, CH75_21390.
beta-D-Glucose <=> beta-D-Glucose 6-phosphate. ATP + beta-D-Glucose <=> ADP + beta-D-Glucose 6-phosphate (R01600, EC 2.7.1.2). Catalysed by glucokinase: CH75_08620, CH75_09900, CH75_16110, CH75_18805, CH75_21310.
CTP <=> CMP. CTP + H2O <=> CMP + Diphosphate (R00515, EC 3.6.1.9, 3.6.1.-). Catalysed by nucleoside triphosphate diphosphatase: CH75_02235; nucleoside triphosphate pyrophosphatase: CH75_03190.
CMP <=> Cytosine. CMP + H2O <=> Cytosine + D-Ribose 5-phosphate (R00510, EC 3.2.2.10). Catalysed by pyrimidine/purine-5'-nucleotide nucleosidase: CH75_02580.
CMP <=> Cytidine. CMP + H2O <=> Cytidine + Orthophosphate (R00511, EC 3.1.3.5). Catalysed by 5'-nucleotidase: CH75_04480; 5'/3'-nucleotidase: CH75_11235.
Cytidine <=> Uridine. Cytidine + H2O <=> Uridine + Ammonia (R01878, EC 3.5.4.5). Catalysed by cytidine deaminase: CH75_14780.
CDP <=> CMP. ATP + CMP <=> ADP + CDP (R00512, EC 2.7.4.25). Catalysed by CMP/dCMP kinase: CH75_06125.
dCTP <=> dUTP. dCTP + H2O <=> dUTP + Ammonia (R02325, EC 3.5.4.13). Catalysed by dCTP deaminase: dcd (CH75_12010).
dUDP <=> dUMP. ATP + dUMP <=> ADP + dUDP (R02098, EC 2.7.4.9). Catalysed by dTMP kinase: CH75_05345.
L-Serine <=> Dehydroalanine. L-Serine <=> Dehydroalanine + H2O (R00590, EC 4.3.1.17). Catalysed by L-serine dehydratase: CH75_01380, CH75_24460.
L-Serine <=> L-Cysteine. L-Serine + Hydrogen sulfide <=> L-Cysteine + H2O (R00891, EC 4.2.1.22). Catalysed by cystathionine beta-synthase: CH75_00835, CH75_23915.
L-Serine <=> 5,10-Methylenetetrahydromethanopterin. L-Serine + 5,6,7,8-Tetrahydromethanopterin <=> 5,10-Methylenetetrahydromethanopterin + Glycine + H2O (R09099, EC 2.1.2.1). Catalysed by glycine hydroxymethyltransferase: glyA.
Chitin <=> N-Acetyl-D-glucosamine. Chitin + H2O <=> N-Acetyl-D-glucosamine + Chitin (R01206, EC 3.2.1.14). Catalysed by chitinase: CH75_06660.

Name of this pathway: Metabolic pathways - Dyella jiangningensis
KEGG pathway dji01100
